Phenylalanine, tyrosine and tryptophan biosynthesis in Lactiplantibacillus plantarum
Subsystem of Lactobacillus plantarum strain Lp790 (Tjmoutinho/Lactobacillus), a genome-scale metabolic model of Lactiplantibacillus plantarum. It holds 16 reactions and 15 genes.
The model file names no subsystems; reactions are grouped by the subsystem or pathway that their identifiers have in BiGG, VMH, KEGG or MetaCyc, so a group may be only a fragment of its pathway.

1. ATP:shikimate 3-phosphotransferase, EC 2.7.1.71
   ATP + Shikimate <=> ADP + H+ + 3-phosphoshikimate  (cytosol)
   Genes: 1590_._483_._peg_._1589

2. Phosphoenolpyruvate:3-phosphoshikimate 5-O-(1-carboxyvinyl)-transferase, EC 2.5.1.19
   Phosphoenolpyruvate + 3-phosphoshikimate => Phosphate + 5-O--1-Carboxyvinyl-3-phosphoshikimate  (cytosol)

3. 5-O-(1-Carboxyvinyl)-3-phosphoshikimate phosphate-lyase (chorismate-forming), EC 4.2.3.5
   5-O--1-Carboxyvinyl-3-phosphoshikimate => Phosphate + Chorismate  (cytosol)
   Genes: 1590_._483_._peg_._1585

4. Chorismate pyruvate-lyase (amino-accepting), EC 4.1.3.27
   L-Glutamine + Chorismate => Pyruvate + L-Glutamate + H+ + Anthranilate  (cytosol)
   Genes: 1590_._483_._peg_._1508

5. N-(5-Phospho-D-ribosyl)anthranilate:pyrophosphate phosphoribosyl-transferase, EC 2.4.2.18
   Anthranilate + PRPP => PPi + H+ + N-5-phosphoribosyl-anthranilate  (cytosol)
   Genes: 1590_._483_._peg_._1510

6. N-(5-Phospho-beta-D-ribosyl)anthranilate ketol-isomerase, EC 5.3.1.24
   N-5-phosphoribosyl-anthranilate <=> 1-(2-carboxyphenylamino)-1-deoxyribulose 5-phosphate  (cytosol)
   Genes: 1590_._483_._peg_._1512

7. 1-(2-Carboxyphenylamino)-1-deoxy-D-ribulose-5-phosphate carboxy-lyase(cyclizing), EC 4.1.1.48
   H+ + 1-(2-carboxyphenylamino)-1-deoxyribulose 5-phosphate => H2O + CO2 + Indoleglycerol phosphate  (cytosol)
   Genes: 1590_._483_._peg_._1511

8. (1S,2R)-1-C-(indol-3-yl)glycerol 3-phosphate D-glyceraldehyde-3-phosphate-lyase, EC 4.1.2.8, 4.2.1.20
   Indoleglycerol phosphate <=> Glyceraldehyde3-phosphate + indol  (cytosol)
   Genes: 1590_._483_._peg_._1513 and 1590_._483_._peg_._1514

9. L-serine hydro-lyase (adding indole; L-tryptophan-forming), EC 4.2.1.122, 4.2.1.20
   L-Serine + indol => H2O + L-Tryptophan  (cytosol)
   Genes: 1590_._483_._peg_._1513 and 1590_._483_._peg_._1514

10. chorismate pyruvate-lyase (amino-accepting; anthranilate-forming), EC 4.1.3.27
   NH3 + Chorismate => H2O + Pyruvate + H+ + Anthranilate  (cytosol)
   Genes: 1590_._483_._peg_._1508

11. Prephenate:NAD+ oxidoreductase(decarboxylating), EC 1.3.1.12
   NAD + Prephenate => NADH + CO2 + p-hydroxyphenylpyruvate  (cytosol)
   Genes: 1590_._483_._peg_._1588

12. Prephenate:NADP+ oxidoreductase(decarboxylating), EC 1.3.1.13
   NADP + Prephenate => NADPH + CO2 + p-hydroxyphenylpyruvate  (cytosol)
   Genes: 1590_._483_._peg_._1588

13. Shikimate:NADP+ 3-oxidoreductase, EC 1.1.1.25, 1.1.1.282
   NADP + Shikimate <=> NADPH + H+ + 3-Dehydroshikimate  (cytosol)
   Genes: 1590_._483_._peg_._639 or 1590_._483_._peg_._643 or 1590_._483_._peg_._644

14. Phosphoenolpyruvate:D-erythrose-4-phosphate C-(1-carboxyvinyl)transferase (phosphate hydrolysing, 2-carboxy-2-oxoethyl-forming), EC 2.5.1.54, 4.1.2.15
   H2O + Phosphoenolpyruvate + D-Erythrose4-phosphate => Phosphate + DAHP  (cytosol)
   Genes: 1590_._483_._peg_._3015

15. 2-Dehydro-3-deoxy-D-arabino-heptonate 7-phosphate phosphate-lyase (cyclyzing), EC 4.2.3.4
   DAHP => Phosphate + 5-Dehydroquinate  (cytosol)
   Genes: 1590_._483_._peg_._3016

16. 3-Dehydroquinate hydro-lyase, EC 4.2.1.10
   5-Dehydroquinate => H2O + 3-Dehydroshikimate  (cytosol)
   Genes: 1590_._483_._peg_._638